One subsystem of D_formicigenerans (behzadk/ParaGEM), a genome-scale metabolic model of an organism or community that the file does not name: 3 reactions and 3 genes.
The model file names no subsystems; reactions are grouped by the subsystem or pathway that their identifiers have in BiGG, VMH, KEGG or MetaCyc, so a group may be only a fragment of its pathway.

1. Adenylate kinase (Inorganic triphosphate), EC 2.7.4.3
   AMP + Inorganic triphosphate ⇌ ADP + Diphosphate  (cytosol)
   Genes: EDR47372_1

2. CTP synthase  NH3, EC 6.3.4.2
   ATP + Ammonium + UTP → ADP + CTP + 2 H+ + Phosphate  (cytosol)
   Genes: EDR48059_1

3. 5-Methylcytosine aminohydrolase, EC 3.5.4.1
   H+ + H2O + 5-Methylcytosine ⇌ Ammonium + Thymine  (cytosol)
   Genes: EDR47521_1

Genes: EDR47372_1, EDR48059_1, EDR47521_1

Subsystem: Nucleotide Metabolism